A KEGG organism pathway
Organism: Candidatus Nitrosomarinus catalinensis (Prokaryotes > Archaea > Nitrososphaerota > Nitrosomarinus) (part 2 of 2)
Genes are placed on KEGG's reference pathway by orthology. The organism may not use every step.

Further reactions:
  3-Methyl-2-oxobutanoic acid <=> 2-Dehydropantoate. 5,10-Methylenetetrahydrofolate + 3-Methyl-2-oxobutanoic acid + H2O <=> Tetrahydrofolate + 2-Dehydropantoate (R01226, EC 2.1.2.11). Catalysed by 3-methyl-2-oxobutanoate hydroxymethyltransferase: NMSP_1636.
  Prephenate <=> Phenylpyruvate. Prephenate <=> Phenylpyruvate + H2O + CO2 (R01373, EC 4.2.1.51). Catalysed by prephenate dehydratase: pheA (NMSP_0192).
  Phenylpyruvate <=> L-Phenylalanine. L-Phenylalanine + 2-Oxoglutarate <=> Phenylpyruvate + L-Glutamate (R00694, EC 2.6.1.1, 2.6.1.9). Catalysed by aspartate aminotransferase: aspC_2 (NMSP_0837), NMSP_1125; histidinol-phosphate aminotransferase: dapL.
  Siroheme <=> 12,18-Didecarboxysiroheme. Siroheme <=> 12,18-Didecarboxysiroheme + 2 CO2 (R12000, EC 4.1.1.111). Catalysed by siroheme decarboxylase: NMSP_1162.
  L-Arogenate <=> L-Phenylalanine. L-Arogenate <=> L-Phenylalanine + H2O + CO2 (R00691, EC 4.2.1.51). Catalysed by prephenate dehydratase: pheA.
  O-Acetyl-L-serine + Hydrogen sulfide <=> L-Cysteine. O-Acetyl-L-serine + Hydrogen sulfide <=> L-Cysteine + Acetate (R00897, EC 2.5.1.47). Catalysed by cysteine synthase: NMSP_0242.
  L-Histidine => Hercynine. L-Histidine + 3 S-Adenosyl-L-methionine + H+ <=> Hercynine + 3 S-Adenosyl-L-homocysteine (R01169, EC 2.1.1.44). Catalysed by L-histidine Nalpha-methyltransferase: NMSP_1036.
  trans,trans-Farnesyl diphosphate <=> all-trans-Octaprenyl diphosphate. trans,trans-Farnesyl diphosphate + 5 Isopentenyl diphosphate <=> all-trans-Octaprenyl diphosphate + 5 Diphosphate (R09248, EC 2.5.1.90). Catalysed by octaprenyl-diphosphate synthase: gds_2 (NMSP_1423).
  Acetate <=> Acetyl-CoA. ATP + Acetate + CoA <=> AMP + Diphosphate + Acetyl-CoA (R00235, EC 6.2.1.1). Catalysed by acetyl-CoA synthetase: acsA_1 (NMSP_0839), acsA_2 (NMSP_0983).
  Malonyl-CoA <=> Dodecanoyl-[acyl-carrier protein]. Malonyl-CoA + Acetyl-CoA <=> Dodecanoyl-[acyl-carrier protein] (R11671). Catalysed by 3-oxoacyl-[acyl-carrier protein] reductase: NMSP_0169.
  L-Aspartate <=> Oxaloacetate. L-Aspartate + 2-Oxoglutarate <=> Oxaloacetate + L-Glutamate (R00355, EC 2.6.1.1). Catalysed by aspartate aminotransferase: aspC_2, NMSP_1125.
  Oxaloacetate <=> Phosphoenolpyruvate. ATP + Oxaloacetate <=> ADP + Phosphoenolpyruvate + CO2 (R00341, EC 4.1.1.49). Catalysed by phosphoenolpyruvate carboxykinase (ATP): NMSP_1333.
  Glycerone phosphate <=> sn-Glycerol 1-phosphate. sn-Glycerol 1-phosphate + NAD+ <=> Glycerone phosphate + NADH + H+ (R05679, EC 1.1.1.261). Catalysed by glycerol-1-phosphate dehydrogenase [NAD(P)+]: egsA_2 (NMSP_1647).
  sn-Glycerol 1-phosphate <=> 3-(O-Geranylgeranyl)-sn-glycerol 1-phosphate. Geranylgeranyl diphosphate + sn-Glycerol 1-phosphate <=> Diphosphate + 3-(O-Geranylgeranyl)-sn-glycerol 1-phosphate (R04158, EC 2.5.1.41). Catalysed by phosphoglycerol geranylgeranyltransferase: NMSP_1711.
  2,3-Bis-(O-geranylgeranyl)-sn-glycerol 1-phosphate <=> 2,3-Bis-(O-phytanyl)-sn-glycerol 1-phosphate. 2,3-Bis-(O-phytanyl)-sn-glycerol 1-phosphate + 8 NAD+ <=> 2,3-Bis-(O-geranylgeranyl)-sn-glycerol 1-phosphate + 8 NADH + 8 H+ (R10325, EC 1.3.1.101). Catalysed by digeranylgeranylglycerophospholipid reductase: NMSP_0453, NMSP_1055.
  2,3-Bis-(O-geranylgeranyl)-sn-glycerol 1-phosphate <=> 2,3-Bis-(O-phytanyl)-sn-glycerol 1-phosphate. 2,3-Bis-(O-phytanyl)-sn-glycerol 1-phosphate + 8 NADP+ <=> 2,3-Bis-(O-geranylgeranyl)-sn-glycerol 1-phosphate + 8 NADPH + 8 H+ (R10326, EC 1.3.1.101). Catalysed by digeranylgeranylglycerophospholipid reductase: NMSP_0453, NMSP_1055.
  2,3-Bis-(O-geranylgeranyl)-sn-glycerol 1-phosphate <=> 2,3-Bis-(O-phytanyl)-sn-glycerol 1-phosphate. 2,3-Bis-(O-phytanyl)-sn-glycerol 1-phosphate + Acceptor <=> 2,3-Bis-(O-geranylgeranyl)-sn-glycerol 1-phosphate + Reduced acceptor (R10331, EC 1.3.7.11). Catalysed by digeranylgeranylglycerophospholipid reductase: NMSP_0453, NMSP_1055.
  Glycerone phosphate <=> sn-Glycerol 1-phosphate. sn-Glycerol 1-phosphate + NADP+ <=> Glycerone phosphate + NADPH + H+ (R05680, EC 1.1.1.261). Catalysed by glycerol-1-phosphate dehydrogenase [NAD(P)+]: egsA_2.
  Pyruvate <=> Acetyl-CoA. 2 Reduced ferredoxin + Acetyl-CoA + CO2 + 2 H+ <=> 2 Oxidized ferredoxin + Pyruvate + CoA (R01196, EC 1.2.7.11). Catalysed by 2-oxoglutarate/2-oxoacid ferredoxin oxidoreductase subunit alpha: korA (NMSP_1312); 2-oxoglutarate/2-oxoacid ferredoxin oxidoreductase subunit beta: korB (NMSP_1311).
  4-Coumarate <=> 4-Hydroxystyrene. 4-Coumarate <=> 4-Hydroxystyrene + CO2 (R02952, EC 4.1.1.102). Catalysed by flavin prenyltransferase: NMSP_0728.
  L-Tyrosine <=> 3-(4-Hydroxyphenyl)pyruvate. L-Tyrosine + 2-Oxoglutarate <=> 3-(4-Hydroxyphenyl)pyruvate + L-Glutamate (R00734, EC 2.6.1.1, 2.6.1.9). Catalysed by aspartate aminotransferase: aspC_2, NMSP_1125; histidinol-phosphate aminotransferase: dapL.
  3-[(1-Carboxyvinyl)oxy]benzoate <=> 6-Amino-6-deoxyfutalosine. S-Adenosyl-L-methionine + 3-[(1-Carboxyvinyl)oxy]benzoate + H2O <=> 6-Amino-6-deoxyfutalosine + L-Methionine + HCO3- (R10667, EC 2.5.1.120). Catalysed by aminodeoxyfutalosine synthase: cofH_1 (NMSP_0686).
  Dehypoxanthine futalosine <=> Cyclic dehypoxanthine futalosine. Dehypoxanthine futalosine + S-Adenosyl-L-methionine <=> Cyclic dehypoxanthine futalosine + 5'-Deoxyadenosine + L-Methionine (R08588, EC 1.21.98.1). Catalysed by cyclic dehypoxanthinyl futalosine synthase: cofH_3 (NMSP_1117).
  Cyclic dehypoxanthine futalosine <=> 1,4-Dihydroxy-6-naphthoate. Cyclic dehypoxanthine futalosine <=> 1,4-Dihydroxy-6-naphthoate + Glycerone (R08589, EC 4.1.99.29). Catalysed by 5,8-dihydroxy-2-naphthoate synthase: NMSP_0695.
  L-Valine <=> 3-Methyl-2-oxobutanoic acid. L-Valine + Pyruvate <=> 3-Methyl-2-oxobutanoic acid + L-Alanine (R01215, EC 2.6.1.66). Catalysed by alanine-synthesizing transaminase: NMSP_1531.
  2-Oxoglutarate <=> Succinyl-CoA. 2 Reduced ferredoxin + Succinyl-CoA + CO2 + 2 H+ <=> 2 Oxidized ferredoxin + 2-Oxoglutarate + CoA (R01197, EC 1.2.7.11, 1.2.7.3). Catalysed by 2-oxoglutarate/2-oxoacid ferredoxin oxidoreductase subunit alpha: korA; 2-oxoglutarate/2-oxoacid ferredoxin oxidoreductase subunit beta: korB.
  Heme <=> Heme O. Heme + H2O + trans,trans-Farnesyl diphosphate <=> Heme O + Diphosphate (R07411, EC 2.5.1.141). Catalysed by heme o synthase: NMSP_0171, NMSP_0449.
  3-Phospho-D-glycerate <=> 3-Phospho-D-glyceroyl phosphate. ATP + 3-Phospho-D-glycerate <=> ADP + 3-Phospho-D-glyceroyl phosphate (R01512, EC 2.7.2.3). Catalysed by phosphoglycerate kinase: pgk (NMSP_1175).
  3-Phospho-D-glycerate <=> 3-Phosphonooxypyruvate. 3-Phospho-D-glycerate + NAD+ <=> 3-Phosphonooxypyruvate + NADH + H+ (R01513, EC 1.1.1.95). Catalysed by D-3-phosphoglycerate dehydrogenase / 2-oxoglutarate reductase: gyaR_1 (NMSP_0421).
  L-Serine <=> Pyruvate. L-Serine <=> Pyruvate + Ammonia (R00220, EC 4.3.1.19). Catalysed by threonine dehydratase: NMSP_0811.
  L-Serine <=> O-Phospho-L-serine. O-Phospho-L-serine + H2O <=> L-Serine + Orthophosphate (R00582, EC 3.1.3.3). Catalysed by phosphoserine phosphatase: NMSP_1032.
  L-Homocysteine <=> L-Methionine. 5-Methyltetrahydrofolate + L-Homocysteine <=> Tetrahydrofolate + L-Methionine (R00946, EC 2.1.1.13). Catalysed by 5-methyltetrahydrofolate--homocysteine methyltransferase: NMSP_0410, mtbC (NMSP_0411).
  2-(2'-Methylthio)ethylmalic acid <=> 3-(2'-Methylthio)ethylmalic acid (R08620, EC 4.2.1.170). Catalysed by 3-isopropylmalate/(R)-2-methylmalate dehydratase large subunit: hacA_2, leuC.
  2-Oxo-5-methylthiopentanoic acid <=> Homomethionine. 2-Oxo-5-methylthiopentanoic acid + L-Amino acid <=> Homomethionine + 2-Oxo acid (R08622, EC 2.6.1.-). Catalysed by branched-chain amino acid aminotransferase: NMSP_1462, NMSP_1516.
  D-Glycerate <=> 2-Phospho-D-glycerate. D-Glycerate + ATP <=> 2-Phospho-D-glycerate + ADP (R08572, EC 2.7.1.165). Catalysed by glycerate 2-kinase: gck (NMSP_0515).
  2-Phospho-D-glycerate <=> Phosphoenolpyruvate. 2-Phospho-D-glycerate <=> Phosphoenolpyruvate + H2O (R00658, EC 4.2.1.11). Catalysed by enolase 1/2/3: eno (NMSP_1391).
  2-Phospho-D-glycerate <=> 3-Phospho-D-glycerate (R01518, EC 5.4.2.11, 5.4.2.12). Catalysed by 2,3-bisphosphoglycerate-dependent phosphoglycerate mutase: NMSP_1527; 2,3-bisphosphoglycerate-independent phosphoglycerate mutase: apgM1 (NMSP_1136).
  Ammonia <=> L-Glutamine. L-Glutamine + H2O <=> L-Glutamate + Ammonia (R00256, EC 3.5.1.2, 6.3.5.5). Catalysed by carbamoyl-phosphate synthase large subunit: pycA_1; carbamoyl-phosphate synthase small subunit: guaAA_3; phosphoribosylformylglycinamidine synthase subunit PurQ / glutaminase: pfpI (NMSP_0736).
  ADP <=> ATP. ATP + NDP <=> ADP + Nucleoside triphosphate (R00331, EC 2.7.4.6). Catalysed by nucleoside-diphosphate kinase: ndk (NMSP_1486).
  2-Polyprenyl-6-methoxy-1,4-benzoquinone <=> 2-Polyprenyl-3-methyl-6-methoxy-1,4-benzoquinone. 2-Polyprenyl-6-methoxy-1,4-benzoquinone + S-Adenosyl-L-methionine <=> 2-Polyprenyl-3-methyl-6-methoxy-1,4-benzoquinone + S-Adenosyl-L-homocysteine (R08774). Catalysed by demethylmenaquinone methyltransferase / 2-methoxy-6-polyprenyl-1,4-benzoquinol methylase: NMSP_0381.
  D-Fructose 1,6-bisphosphate <=> Glycerone phosphate + D-Glyceraldehyde 3-phosphate (R01068, EC 4.1.2.13). Catalysed by fructose 1,6-bisphosphate aldolase/phosphatase: NMSP_0597; fructose-bisphosphate aldolase / 2-amino-3,7-dideoxy-D-threo-hept-6-ulosonate synthase: aroA'_2 (NMSP_1118).
  D-Glyceraldehyde 3-phosphate <=> Glycerone phosphate (R01015, EC 5.3.1.1). Catalysed by triosephosphate isomerase (TIM): tpiA (NMSP_0970).
  D-Glyceraldehyde 3-phosphate <=> 3-Phospho-D-glyceroyl phosphate. D-Glyceraldehyde 3-phosphate + Orthophosphate + NAD+ <=> 3-Phospho-D-glyceroyl phosphate + NADH + H+ (R01061, EC 1.2.1.59). Catalysed by glyceraldehyde-3-phosphate dehydrogenase (NAD(P)+) (phosphorylating): gap (NMSP_0789).
  D-Glyceraldehyde 3-phosphate <=> 3-Phospho-D-glyceroyl phosphate. D-Glyceraldehyde 3-phosphate + Orthophosphate + NADP+ <=> 3-Phospho-D-glyceroyl phosphate + NADPH + H+ (R01063, EC 1.2.1.59). Catalysed by glyceraldehyde-3-phosphate dehydrogenase (NAD(P)+) (phosphorylating): gap.
  D-Glyceraldehyde 3-phosphate + D-Fructose 6-phosphate <=> D-Erythrose 4-phosphate + D-Xylulose 5-phosphate. D-Fructose 6-phosphate + D-Glyceraldehyde 3-phosphate <=> D-Erythrose 4-phosphate + D-Xylulose 5-phosphate (R01067, EC 2.2.1.1). Catalysed by transketolase: NMSP_1409, NMSP_1410.
  D-Glyceraldehyde 3-phosphate + Sedoheptulose 7-phosphate <=> D-Xylulose 5-phosphate + D-Ribose 5-phosphate. Sedoheptulose 7-phosphate + D-Glyceraldehyde 3-phosphate <=> D-Ribose 5-phosphate + D-Xylulose 5-phosphate (R01641, EC 2.2.1.1). Catalysed by transketolase: NMSP_1409, NMSP_1410.
  D-Ribose 5-phosphate <=> 5-Phospho-alpha-D-ribose 1-diphosphate. ATP + D-Ribose 5-phosphate <=> AMP + 5-Phospho-alpha-D-ribose 1-diphosphate (R01049, EC 2.7.6.1). Catalysed by ribose-phosphate pyrophosphokinase: prs (NMSP_1691).
  D-Ribose 5-phosphate <=> D-Ribulose 5-phosphate (R01056, EC 5.3.1.6). Catalysed by ribose 5-phosphate isomerase A: rpiA (NMSP_1496).
  D-Glyceraldehyde 3-phosphate + Sedoheptulose 7-phosphate <=> D-Erythrose 4-phosphate + D-Fructose 6-phosphate. Sedoheptulose 7-phosphate + D-Glyceraldehyde 3-phosphate <=> D-Erythrose 4-phosphate + D-Fructose 6-phosphate (R08575, EC 2.2.1.2). Catalysed by transaldolase: tal (NMSP_1408).
  D-Fructose 6-phosphate <=> D-Fructose 1,6-bisphosphate. D-Fructose 1,6-bisphosphate + H2O <=> D-Fructose 6-phosphate + Orthophosphate (R00762, EC 3.1.3.11). Catalysed by fructose 1,6-bisphosphate aldolase/phosphatase: NMSP_0597.
  L-Aspartate 4-semialdehyde + 6-Deoxy-5-ketofructose 1-phosphate <=> 2-Amino-3,7-dideoxy-D-threo-hept-6-ulosonic acid. L-Aspartate 4-semialdehyde + 6-Deoxy-5-ketofructose 1-phosphate <=> 2-Amino-3,7-dideoxy-D-threo-hept-6-ulosonic acid + Hydroxypyruvaldehyde phosphate (R08568, EC 2.2.1.10). Catalysed by fructose-bisphosphate aldolase / 2-amino-3,7-dideoxy-D-threo-hept-6-ulosonate synthase: aroA'_2.
  2-Amino-3,7-dideoxy-D-threo-hept-6-ulosonic acid <=> 3-Dehydroquinate. 2-Amino-3,7-dideoxy-D-threo-hept-6-ulosonic acid + H2O + NAD+ <=> 3-Dehydroquinate + Ammonia + NADH + H+ (R08569, EC 1.4.1.24). Catalysed by 3-dehydroquinate synthase II: aroB' (NMSP_1119).
  Indole <=> L-Tryptophan. L-Serine + Indole <=> L-Tryptophan + H2O (R00674, EC 4.2.1.20). Catalysed by tryptophan synthase alpha chain: trpA; tryptophan synthase beta chain: trpB1.
  L-Arginine <=> Agmatine. L-Arginine <=> Agmatine + CO2 (R00566, EC 4.1.1.19). Catalysed by arginine decarboxylase: pdaD (NMSP_0485).
  Agmatine <=> Putrescine. Agmatine + H2O <=> Putrescine + Urea (R01157, EC 3.5.3.11). Catalysed by agmatinase: NMSP_0920.
  Prephenate <=> 3-(4-Hydroxyphenyl)pyruvate. Prephenate + NAD+ <=> 3-(4-Hydroxyphenyl)pyruvate + CO2 + NADH + H+ (R01728, EC 1.3.1.12). Catalysed by prephenate dehydrogenase: NMSP_1126.
  Isocitrate <=> 2-Oxoglutarate. Isocitrate + NAD+ <=> 2-Oxoglutarate + CO2 + NADH + H+ (R00709, EC 1.1.1.41). Catalysed by isocitrate dehydrogenase (NAD+): aksF (NMSP_0366).
  D-Glucose 1-phosphate <=> alpha-D-Glucose 6-phosphate (R00959, EC 5.4.2.2). Catalysed by phosphomannomutase / phosphoglucomutase: glmM_2.
  alpha-D-Glucose 6-phosphate <=> beta-D-Glucose 6-phosphate (R02739, EC 5.3.1.9). Catalysed by glucose/mannose-6-phosphate isomerase: NMSP_0159.
  alpha-D-Glucose 6-phosphate <=> beta-D-Fructose 6-phosphate (R02740, EC 5.3.1.9). Catalysed by glucose/mannose-6-phosphate isomerase: NMSP_0159.
  alpha-D-Glucose 6-phosphate <=> D-Fructose 6-phosphate (R13199, EC 5.3.1.9). Catalysed by glucose/mannose-6-phosphate isomerase: NMSP_0159.
  D-Glucose 1-phosphate <=> D-Glucose 6-phosphate (R08639, EC 5.4.2.2). Catalysed by phosphomannomutase / phosphoglucomutase: glmM_2.
  D-Glucose 6-phosphate <=> D-Fructose 6-phosphate (R00771, EC 5.3.1.9). Catalysed by glucose/mannose-6-phosphate isomerase: NMSP_0159.
  D-Glucose 6-phosphate <=> 1D-myo-Inositol 3-phosphate (R07324, EC 5.5.1.4). Catalysed by myo-inositol-1-phosphate synthase: NMSP_1039.
  1D-myo-Inositol 3-phosphate <=> myo-Inositol. 1D-myo-Inositol 3-phosphate + H2O <=> myo-Inositol + Orthophosphate (R01187, EC 3.1.3.25). Catalysed by myo-inositol-1(or 4)-monophosphatase: suhB_2 (NMSP_1442).
  Succinate <=> Succinyl-CoA. ATP + Succinate + CoA <=> ADP + Orthophosphate + Succinyl-CoA (R00405, EC 6.2.1.5). Catalysed by succinyl-CoA synthetase alpha subunit: sucD_1 (NMSP_0498); succinyl-CoA synthetase beta subunit: NMSP_0499.
  Succinate <=> Fumarate. Quinone + Succinate <=> Hydroquinone + Fumarate (R02164, EC 1.3.5.1). Catalysed by succinate dehydrogenase flavoprotein subunit: nadB (NMSP_1454); succinate dehydrogenase iron-sulfur subunit: NMSP_1451; succinate dehydrogenase membrane anchor subunit: NMSP_1452.
  L-Threonine <=> 2-Oxobutanoate. L-Threonine <=> 2-Oxobutanoate + Ammonia (R00996, EC 4.3.1.19). Catalysed by threonine dehydratase: NMSP_0811.
  Aminofructose 6-phosphate <=> Iminoerythrose 4-phosphate. Aminofructose 6-phosphate + D-Ribose 5-phosphate <=> Iminoerythrose 4-phosphate + Sedoheptulose 7-phosphate (R06590, EC 2.2.1.1). Catalysed by transketolase: NMSP_1409, NMSP_1410.
  AMP <=> ADP. ATP + AMP <=> 2 ADP (R00127, EC 2.7.4.3). Catalysed by adenylate kinase: adkA (NMSP_1322); adenylate kinase: NMSP_0226.
  IMP <=> Xanthosine 5'-phosphate. IMP + NAD+ + H2O <=> Xanthosine 5'-phosphate + NADH + H+ (R01130, EC 1.1.1.205). Catalysed by IMP dehydrogenase: guaB_1 (NMSP_0190).
  Sulfate <=> Adenylyl sulfate. ATP + Sulfate <=> Diphosphate + Adenylyl sulfate (R00529, EC 2.7.7.4). Catalysed by sulfate adenylyltransferase: NMSP_0052.
  L-Asparagine <=> L-Aspartate. ATP + L-Aspartate + L-Glutamine + H2O <=> AMP + Diphosphate + L-Asparagine + L-Glutamate (R00578, EC 6.3.5.4). Catalysed by asparagine synthase (glutamine-hydrolysing): NMSP_0123, NMSP_0294, NMSP_0931.
  Ethanol <=> Acetaldehyde. Ethanol + NAD+ <=> Acetaldehyde + NADH + H+ (R00754, EC 1.1.1.1). Catalysed by alcohol dehydrogenase, propanol-preferring: adh_1 (NMSP_0465), adh_2 (NMSP_1151).
  5-Phosphoribosylamine <=> 5-Phospho-alpha-D-ribose 1-diphosphate. 5-Phosphoribosylamine + Diphosphate + L-Glutamate <=> L-Glutamine + 5-Phospho-alpha-D-ribose 1-diphosphate + H2O (R01072, EC 2.4.2.14). Catalysed by amidophosphoribosyltransferase: glmS_1 (NMSP_0738).
  L-Leucine <=> 4-Methyl-2-oxopentanoate. L-Leucine + 2-Oxoglutarate <=> 4-Methyl-2-oxopentanoate + L-Glutamate (R01090, EC 2.6.1.42). Catalysed by branched-chain amino acid aminotransferase: NMSP_1462, NMSP_1516.
  5-Phosphoribosylamine <=> 5'-Phosphoribosylglycinamide. ATP + 5-Phosphoribosylamine + Glycine <=> ADP + Orthophosphate + 5'-Phosphoribosylglycinamide (R04144, EC 6.3.4.13). Catalysed by phosphoribosylamine---glycine ligase: NMSP_0503.
  5'-Phosphoribosylglycinamide <=> 5'-Phosphoribosyl-N-formylglycinamide. 10-Formyltetrahydrofolate + 5'-Phosphoribosylglycinamide <=> Tetrahydrofolate + 5'-Phosphoribosyl-N-formylglycinamide (R04325, EC 2.1.2.2). Catalysed by phosphoribosylglycinamide formyltransferase 1: NMSP_0508.
  5'-Phosphoribosyl-N-formylglycinamide <=> 2-(Formamido)-N1-(5'-phosphoribosyl)acetamidine. ATP + 5'-Phosphoribosyl-N-formylglycinamide + L-Glutamine + H2O <=> ADP + Orthophosphate + 2-(Formamido)-N1-(5'-phosphoribosyl)acetamidine + L-Glutamate (R04463, EC 6.3.5.3). Catalysed by phosphoribosylformylglycinamidine synthase subunit PurS: NMSP_0734; phosphoribosylformylglycinamidine synthase subunit PurQ / glutaminase: pfpI; phosphoribosylformylglycinamidine synthase subunit PurL: NMSP_0737.
  2-(Formamido)-N1-(5'-phosphoribosyl)acetamidine <=> Aminoimidazole ribotide. ATP + 2-(Formamido)-N1-(5'-phosphoribosyl)acetamidine <=> ADP + Orthophosphate + Aminoimidazole ribotide (R04208, EC 6.3.3.1). Catalysed by phosphoribosylformylglycinamidine cyclo-ligase: NMSP_1089.
  Aminoimidazole ribotide <=> 5-Carboxyamino-1-(5-phospho-D-ribosyl)imidazole. ATP + Aminoimidazole ribotide + HCO3- <=> ADP + Orthophosphate + 5-Carboxyamino-1-(5-phospho-D-ribosyl)imidazole (R07404, EC 6.3.4.18). Catalysed by 5-(carboxyamino)imidazole ribonucleotide synthase: purT (NMSP_0806).
  5-Carboxyamino-1-(5-phospho-D-ribosyl)imidazole <=> 1-(5-Phospho-D-ribosyl)-5-amino-4-imidazolecarboxylate (R07405, EC 5.4.99.18). Catalysed by 5-(carboxyamino)imidazole ribonucleotide mutase: purE (NMSP_1182).
  1-(5-Phospho-D-ribosyl)-5-amino-4-imidazolecarboxylate <=> 1-(5'-Phosphoribosyl)-5-amino-4-(N-succinocarboxamide)-imidazole. ATP + 1-(5-Phospho-D-ribosyl)-5-amino-4-imidazolecarboxylate + L-Aspartate <=> ADP + Orthophosphate + 1-(5'-Phosphoribosyl)-5-amino-4-(N-succinocarboxamide)-imidazole (R04591, EC 6.3.2.6). Catalysed by phosphoribosylaminoimidazole-succinocarboxamide synthase: purC (NMSP_0740).
  1-(5'-Phosphoribosyl)-5-amino-4-(N-succinocarboxamide)-imidazole <=> 1-(5'-Phosphoribosyl)-5-amino-4-imidazolecarboxamide. 1-(5'-Phosphoribosyl)-5-amino-4-(N-succinocarboxamide)-imidazole <=> Fumarate + 1-(5'-Phosphoribosyl)-5-amino-4-imidazolecarboxamide (R04559, EC 4.3.2.2). Catalysed by adenylosuccinate lyase: NMSP_0295.
  1-(5'-Phosphoribosyl)-5-amino-4-imidazolecarboxamide <=> 1-(5'-Phosphoribosyl)-5-formamido-4-imidazolecarboxamide. Formate + ATP + 1-(5'-Phosphoribosyl)-5-amino-4-imidazolecarboxamide <=> ADP + Orthophosphate + 1-(5'-Phosphoribosyl)-5-formamido-4-imidazolecarboxamide (R06975, EC 6.3.4.23). Catalysed by 5-formaminoimidazole-4-carboxamide-1-(beta)-D-ribofuranosyl 5'-monophosphate synthetase: purP_1 (NMSP_0725), purP_2 (NMSP_0856).
  2-Octaprenyl-6-methoxy-1,4-benzoquinone <=> 2-Octaprenyl-3-methyl-6-methoxy-1,4-benzoquinone. 2-Octaprenyl-6-methoxy-1,4-benzoquinone + S-Adenosyl-L-methionine <=> 2-Octaprenyl-3-methyl-6-methoxy-1,4-benzoquinone + S-Adenosyl-L-homocysteine (R04990). Catalysed by demethylmenaquinone methyltransferase / 2-methoxy-6-polyprenyl-1,4-benzoquinol methylase: NMSP_0381.
  UDP-glucose <=> D-Glucose 1-phosphate. UTP + D-Glucose 1-phosphate <=> Diphosphate + UDP-glucose (R00289, EC 2.7.7.9). Catalysed by UTP--glucose-1-phosphate uridylyltransferase: aglF_1 (NMSP_0135).
  D-Fructose <=> D-Fructose 6-phosphate. ATP + D-Fructose <=> ADP + D-Fructose 6-phosphate (R00760, EC 2.7.1.4). Catalysed by fructokinase: NMSP_0183.

Other genes on the map:
  ppsA (NMSP_0971): Phosphoenolpyruvate synthase [K01006; EC 2.7.9.1]
  argB (NMSP_0398): Acetylglutamate/acetylaminoadipate kinase [K05828; EC 2.7.2.17, 2.7.2.19]
  NMSP_0399: Malonyl CoA reductase (NADP) [K05829; EC 1.2.1.103, 1.2.1.106]
  hemL_1 (NMSP_0397): Glutamate-1-semialdehyde 2,1-aminomutase [K05830; EC 2.6.1.118, 2.6.1.124]
  NMSP_0835: ornithine cyclodeaminase [K28013; EC 4.3.1.12]

The pathway described above: Biosynthesis of secondary metabolites - Candidatus Nitrosomarinus catalinensis
KEGG pathway nct01110

Modules complete in this genome:
  Valine/isoleucine biosynthesis, pyruvate => valine / 2-oxobutanoate => isoleucine (M00019)
  C10-C20 isoprenoid biosynthesis, bacteria (M00364)
  C10-C20 isoprenoid biosynthesis, archaea (M00365)
  Threonine biosynthesis, aspartate => homoserine => threonine (M00018)
  Leucine biosynthesis, 2-oxoisovalerate => 2-oxoisocaproate (M00432)
  C5 isoprenoid biosynthesis, mevalonate pathway, archaea (M00849)
